One subsystem of AGORA2 Enterococcus faecalis SF21520, a genome-scale metabolic model of Enterococcus faecalis SF21520, version 2.01: 12 reactions and 16 genes.

- N-acetyl-D-glucosamine + ATP => N-acetyl-D-glucosamine 6-phosphate(2-) + ADP + proton in the cytosol. N-Acetylglucosamine Kinase (EC 2.7.1.59), no gene assigned.
- N-acetyl-D-glucosamine 6-phosphate(2-) + Water => Acetate + D-Glucosamine 6-phosphate in the cytosol. N-Acetylglucosamine-6-Phosphate Deacetylase (EC 3.5.1.25), encoded by WQ3_RS18540 or WQ3_RS10920.
- D-Glucosamine 6-phosphate + Water => D-Fructose 6-phosphate + Ammonium in the cytosol. Glucosamine-6-Phosphate Deaminase (EC 3.5.99.6), encoded by WQ3_RS06835 or WQ3_RS06760.
- D-Fructose 6-phosphate + L-glutamine => D-Glucosamine 6-phosphate + L-glutamate in the cytosol. Glutamine-Fructose-6-Phosphate Transaminase (EC 2.6.1.16), encoded by 1169313.3.1956.peg.
- N-acetyl-D-mannosamine 6-phosphate(2-) <=> N-acetyl-D-glucosamine 6-phosphate(2-) in the cytosol. N-acetylmannosamine 6-phosphate epimerase (EC 5.1.3.9), encoded by WQ3_RS07080.
- N-Acetyl-D-glucosamine 1-phosphate + proton + UTP => Diphosphate + UDP-N-acetyl-alpha-D-glucosamine(2-) in the cytosol. UDP-N-Acetylglucosamine Diphosphorylase (EC 2.7.7.23), encoded by 1169313.3.100_5_4.peg.
- UDP-N-acetyl-alpha-D-glucosamine(2-) <=> UDP-N-acetyl-D-mannosamine in the cytosol. UDP-N-acetylglucosamine 2-epimerase (EC 5.1.3.14), encoded by WQ3_RS17730.
- UDP-N-acetyl-D-mannosamine + Undecaprenyl diphospho N-acetyl-glucosamine <=> N-Acetyl-beta-D-mannosaminyl-1,4-N-acetyl-D- glucosaminyldiphosphoundecaprenol + proton + UDP in the cytosol. beta-1,4-N-acetylmannosaminyltransferase (EC 2.4.1.187), encoded by WQ3_RS10225.
- Water + UDP-N-acetyl-alpha-D-glucosamine(2-) <=> N-acetyl-D-mannosamine + proton + UDP in the cytosol. UDP-N-acetyl-D-glucosamine 2-epimerase (Hydrolysis) (EC 3.2.1.183, 5.1.3.14, 5.1.3.7), encoded by WQ3_RS17730.
- UDP-N-acetyl-alpha-D-glucosamine(2-) <=> UDP-N-acetyl-D-galactosamine(2-) in the cytosol. UDP-N-Acetylglucosamine 4-Epimerase (EC 5.1.3.7), encoded by WQ3_RS09730 or WQ3_RS16900 or WQ3_RS14410 or WQ3_RS07615.
- Phosphoenolpyruvate + UDP-N-acetyl-alpha-D-glucosamine(2-) <=> hydrogenphosphate + UDP-N-acetyl-3-O-(1-carboxyvinyl)-D-glucosamine in the cytosol. UDP-N-acetylglucosamine 1-carboxyvinyltransferase (EC 2.5.1.7), encoded by WQ3_RS16085 or WQ3_RS10205.
- UDP-D-galactose(2-) => UDP-D-galacto-1,4-furanose in the cytosol. UDPgalactopyranose mutase (EC 5.4.99.9), encoded by WQ3_RS15695.

Genes: WQ3_RS18540, WQ3_RS10920, WQ3_RS07080, WQ3_RS06835, WQ3_RS06760, 1169313.3.1956.peg, WQ3_RS10225, WQ3_RS17730, WQ3_RS09730, WQ3_RS16900, WQ3_RS14410, WQ3_RS07615, WQ3_RS16085, WQ3_RS10205, 1169313.3.100_5_4.peg, WQ3_RS15695

Subsystem: Aminosugar metabolism